# Ribosome - Paenibacillus polymyxa M1
KEGG pathway ppo03010
Organism: Paenibacillus polymyxa M1 (Prokaryotes > Bacteria > Bacilli > Paenibacillus)
Genes are placed on KEGG's reference pathway by orthology. The organism may not use every step.
Class: Genetic Information Processing > Translation

Genes
- PPM_r001: 16S ribosomal RNA [K01977]
- PPM_r004: 16S ribosomal RNA [K01977]
- PPM_r007: 16S ribosomal RNA [K01977]
- PPM_r010: 16S ribosomal RNA [K01977]
- PPM_r013: 16S ribosomal RNA [K01977]
- PPM_r016: 16S ribosomal RNA [K01977]
- PPM_r019: 16S ribosomal RNA [K01977]
- PPM_r022: 16S ribosomal RNA [K01977]
- PPM_r025: 16S ribosomal RNA [K01977]
- PPM_r028: 16S ribosomal RNA [K01977]
- PPM_r033: 16S ribosomal RNA [K01977]
- PPM_r035: 16S ribosomal RNA [K01977]
- PPM_r039: 16S ribosomal RNA [K01977]
- PPM_r042: 16S ribosomal RNA [K01977]
- PPM_r002: 23S ribosomal RNA [K01980]
- PPM_r005: 23S ribosomal RNA [K01980]
- PPM_r009: 23S ribosomal RNA [K01980]
- PPM_r011: 23S ribosomal RNA [K01980]
- PPM_r014: 23S ribosomal RNA [K01980]
- PPM_r017: 23S ribosomal RNA [K01980]
- PPM_r020: 23S ribosomal RNA [K01980]
- PPM_r023: 23S ribosomal RNA [K01980]
- PPM_r026: 23S ribosomal RNA [K01980]
- PPM_r029: 23S ribosomal RNA [K01980]
- PPM_r032: 23S ribosomal RNA [K01980]
- PPM_r034: 23S ribosomal RNA [K01980]
- PPM_r037: 23S ribosomal RNA [K01980]
- PPM_r041: 23S ribosomal RNA [K01980]
- PPM_r003: 5S ribosomal RNA [K01985]
- PPM_r006: 5S ribosomal RNA [K01985]
- PPM_r008: 5S ribosomal RNA [K01985]
- PPM_r012: 5S ribosomal RNA [K01985]
- PPM_r015: 5S ribosomal RNA [K01985]
- PPM_r018: 5S ribosomal RNA [K01985]
- PPM_r021: 5S ribosomal RNA [K01985]
- PPM_r024: 5S ribosomal RNA [K01985]
- PPM_r027: 5S ribosomal RNA [K01985]
- PPM_r030: 5S ribosomal RNA [K01985]
- PPM_r031: 5S ribosomal RNA [K01985]
- PPM_r036: 5S ribosomal RNA [K01985]
- PPM_r038: 5S ribosomal RNA [K01985]
- PPM_r040: 5S ribosomal RNA [K01985]
- rpsA (PPM_2958): 30S ribosomal S1-like protein [K02945]
- rpsA (PPM_p0182): small subunit ribosomal protein S1 [K02945]
- rpsB (PPM_1918): 30S ribosomal protein S2 [K02967]
- rpsC (PPM_4448): 30S ribosomal protein S3 [K02982]
- rpsD (PPM_3160): 30S ribosomal protein S4 [K02986]
- rpsE (PPM_4437): 30S ribosomal protein S5 [K02988]
- rpsF (PPM_5055): 30S ribosomal protein S6 [K02990]
- rpsG (PPM_4458): 30S ribosomal protein S7 [K02992]
- rpsH (PPM_4440): 30S ribosomal protein S8 [K02994]
- rpsI (PPM_4422): 30S ribosomal protein S9 [K02996]
- rpsJ (PPM_4455): 30S ribosomal protein S10 [K02946]
- rpsK (PPM_4427): 30S ribosomal protein S11 [K02948]
- rpsL (PPM_4459): 30S ribosomal protein S12 [K02950]
- rpsM (PPM_4428): 30S ribosomal protein S13 [K02952]
- rpsN1 (PPM_2351): 30S ribosomal protein S14 [K02954]
- rpsN3 (PPM_4441): 30S ribosomal protein S14 type Z [K02954]
- rpsO (PPM_1937): 30S ribosomal protein S15 [K02956]
- rpsP (PPM_1856): 30S ribosomal protein S16 [K02959]
- rpsQ (PPM_4445): 30S ribosomal protein S17 [K02961]
- rpsR (PPM_5053): 30S ribosomal protein S18 [K02963]
- rpsS (PPM_4450): 30S ribosomal protein S19 [K02965]
- rpsT (PPM_3443): 30S ribosomal protein S20 [K02968]
- rpsU (PPM_3411): 30S ribosomal protein S21 [K02970]
- PPM_4431: hypothetical protein [K02875]
- rplA (PPM_4466): 50S ribosomal protein L1 [K02863]
- rplB (PPM_4451): 50S ribosomal protein L2 [K02886]
- rplC (PPM_4454): 50S ribosomal protein L3 [K02906]
- rplD (PPM_4453): 50S ribosomal protein L4 BL4 [K02926]
- rplE (PPM_4442): 50S ribosomal protein L5 [K02931]
- rplF (PPM_4439): 50S ribosomal protein L6 BL10 [K02933]
- ybxF (PPM_4460): 50S ribosomal protein L7Ae [K07590]
- rplI (PPM_5041): 50S ribosomal protein L9 [K02939]
- rplJ (PPM_4465): 50S ribosomal protein L10 [K02864]
- rplK (PPM_4467): 50S ribosomal protein L11 [K02867]
- M1_2510 (PPM_2219): hypothetical protein [K02935]
- rplL (PPM_4464): 50S ribosomal protein L7/L12 [K02935]
- rplM (PPM_4423): 50S ribosomal protein L13 [K02871]
- rplN (PPM_4444): 50S ribosomal protein L14 [K02874]
- rplO (PPM_4435): 50S ribosomal protein L15 [K02876]
- rplP (PPM_4447): 50S ribosomal protein L16 [K02878]
- rplQ (PPM_4425): 50S ribosomal protein L17 [K02879]
- rplR (PPM_4438): 50S ribosomal protein L18 [K02881]
- rplS (PPM_1860): 50S ribosomal protein L19 [K02884]
- rplT (PPM_1335): 50S ribosomal protein L20 [K02887]
- rplU (PPM_3878): 50S ribosomal protein L21 [K02888]
- rplV (PPM_4449): 50S ribosomal protein L22 [K02890]
- rplW (PPM_4452): 50S ribosomal protein L23 [K02892]
- rplX (PPM_4443): 50S ribosomal protein L24 [K02895]
- ctc (PPM_3783): 50S ribosomal protein L25 General stress protein CTC [K02897]
- rpmA (PPM_3876): 50S ribosomal protein L27 [K02899]
- rpmB (PPM_3122): 50S ribosomal protein L28 [K02902]
- rpmC (PPM_4446): 50S ribosomal protein L29 [K02904]
- rpmD (PPM_4436): 50S ribosomal protein L30 [K02907]
- rpmE1 (PPM_0137): 50S ribosomal protein L31 [K02909]
- rpmE3 (PPM_2130): 50S ribosomal protein L31 type B [K02909]
- rpmF (PPM_1842): 50S ribosomal protein L32 [K02911]
- rpmG1 (PPM_2129): 50S ribosomal protein L33 [K02913]
- rpmG3 (PPM_4470): 50S ribosomal protein L33 [K02913]
- rpmH (PPM_5071): 39S ribosomal protein L34 [K02914]
- rpmI (PPM_1334): 50S ribosomal protein L35 [K02916]
- rpmJ (PPM_4429): 50S ribosomal protein L36 [K02919]
